Phenylalanine, tyrosine and tryptophan biosynthesis in an organism or community that the file does not name
Subsystem of Muricomes_sp000509105_MODEL (pavan-kumar-s/community_modelling), a genome-scale metabolic model of an organism or community that the file does not name. It holds 18 reactions and 19 genes.
The model file names no subsystems; reactions are grouped by the subsystem or pathway that their identifiers have in BiGG, VMH, KEGG or MetaCyc, so a group may be only a fragment of its pathway.

- ATP + Shikimate => ADP + H+ + 3-phosphoshikimate in the cytosol. ATP:shikimate 3-phosphotransferase (EC 2.7.1.71), encoded by Muricomes_sp000509105.CDS.4152 and Muricomes_sp000509105.CDS.3898.
- Phosphoenolpyruvate + 3-phosphoshikimate <=> Phosphate + 5-O--1-Carboxyvinyl-3-phosphoshikimate in the cytosol. Phosphoenolpyruvate:3-phosphoshikimate 5-O-(1-carboxyvinyl)-transferase (EC 2.5.1.19), encoded by Muricomes_sp000509105.CDS.4651.
- 5-O--1-Carboxyvinyl-3-phosphoshikimate => Phosphate + Chorismate in the cytosol. 5-O-(1-Carboxyvinyl)-3-phosphoshikimate phosphate-lyase (chorismate-forming) (EC 4.2.3.5), encoded by Muricomes_sp000509105.CDS.2121.
- L-Glutamine + Chorismate => Pyruvate + L-Glutamate + H+ + Anthranilate in the cytosol. Chorismate pyruvate-lyase (amino-accepting) (EC 4.1.3.27), encoded by Muricomes_sp000509105.CDS.3185 and Muricomes_sp000509105.CDS.3186.
- Anthranilate + PRPP => PPi + H+ + N-5-phosphoribosyl-anthranilate in the cytosol. N-(5-Phospho-D-ribosyl)anthranilate:pyrophosphate phosphoribosyl-transferase (EC 2.4.2.18), encoded by Muricomes_sp000509105.CDS.3187.
- N-5-phosphoribosyl-anthranilate <=> 1-(2-carboxyphenylamino)-1-deoxyribulose 5-phosphate in the cytosol. N-(5-Phospho-beta-D-ribosyl)anthranilate ketol-isomerase (EC 5.3.1.24), encoded by Muricomes_sp000509105.CDS.3189.
- H+ + 1-(2-carboxyphenylamino)-1-deoxyribulose 5-phosphate => H2O + CO2 + Indoleglycerol phosphate in the cytosol. 1-(2-Carboxyphenylamino)-1-deoxy-D-ribulose-5-phosphate carboxy-lyase(cyclizing) (EC 4.1.1.48), encoded by Muricomes_sp000509105.CDS.3188.
- Indoleglycerol phosphate <=> Glyceraldehyde3-phosphate + indol in the cytosol. (1S,2R)-1-C-(indol-3-yl)glycerol 3-phosphate D-glyceraldehyde-3-phosphate-lyase (EC 4.2.1.20, 4.1.2.8), encoded by Muricomes_sp000509105.CDS.3191 and Muricomes_sp000509105.CDS.3190.
- L-Serine + indol => H2O + L-Tryptophan in the cytosol. L-serine hydro-lyase (adding indole; L-tryptophan-forming) (EC 4.2.1.122, 4.2.1.20), encoded by Muricomes_sp000509105.CDS.3191 and Muricomes_sp000509105.CDS.3190.
- Chorismate => Prephenate in the cytosol. Chorismate pyruvatemutase (EC 5.4.99.5), encoded by Muricomes_sp000509105.CDS.3254 or (Muricomes_sp000509105.CDS.3898 and Muricomes_sp000509105.CDS.3254).
- NAD + Prephenate => NADH + CO2 + p-hydroxyphenylpyruvate in the cytosol. Prephenate:NAD+ oxidoreductase(decarboxylating) (EC 1.3.1.12), encoded by Muricomes_sp000509105.CDS.4651 or Muricomes_sp000509105.CDS.4650.
- NADP + Prephenate => NADPH + CO2 + p-hydroxyphenylpyruvate in the cytosol. Prephenate:NADP+ oxidoreductase(decarboxylating) (EC 1.3.1.13), encoded by Muricomes_sp000509105.CDS.4650.
- H+ + Prephenate => H2O + CO2 + Phenylpyruvate in the cytosol. prephenate hydro-lyase (decarboxylating; phenylpyruvate-forming) (EC 4.2.1.91, 4.2.1.51), encoded by Muricomes_sp000509105.CDS.3254 or (Muricomes_sp000509105.CDS.3898 and Muricomes_sp000509105.CDS.3254).
- NH3 + Chorismate => H2O + Pyruvate + H+ + Anthranilate in the cytosol. chorismate pyruvate-lyase (amino-accepting; anthranilate-forming) (EC 4.1.3.27), encoded by Muricomes_sp000509105.CDS.3185 and Muricomes_sp000509105.CDS.3186.
- NADP + Shikimate <=> NADPH + H+ + 3-Dehydroshikimate in the cytosol. Shikimate:NADP+ 3-oxidoreductase (EC 1.1.1.282, 1.1.1.25), encoded by Muricomes_sp000509105.CDS.4562 and Muricomes_sp000509105.CDS.1603.
- H2O + Phosphoenolpyruvate + D-Erythrose4-phosphate => Phosphate + DAHP in the cytosol. Phosphoenolpyruvate:D-erythrose-4-phosphate C-(1-carboxyvinyl)transferase (phosphate hydrolysing, 2-carboxy-2-oxoethyl-forming) (EC 2.5.1.54, 4.1.2.15), encoded by Muricomes_sp000509105.CDS.4560 and Muricomes_sp000509105.CDS.3245.
- DAHP => Phosphate + 5-Dehydroquinate in the cytosol. 2-Dehydro-3-deoxy-D-arabino-heptonate 7-phosphate phosphate-lyase (cyclyzing) (EC 4.2.3.4), encoded by Muricomes_sp000509105.CDS.4561.
- 5-Dehydroquinate => H2O + 3-Dehydroshikimate in the cytosol. 3-Dehydroquinate hydro-lyase (EC 4.2.1.10), encoded by Muricomes_sp000509105.CDS.4832.

Genes: Muricomes_sp000509105.CDS.3191, Muricomes_sp000509105.CDS.3190, Muricomes_sp000509105.CDS.4152, Muricomes_sp000509105.CDS.3898, Muricomes_sp000509105.CDS.4651, Muricomes_sp000509105.CDS.4650, Muricomes_sp000509105.CDS.4561, Muricomes_sp000509105.CDS.3185, Muricomes_sp000509105.CDS.3186, Muricomes_sp000509105.CDS.3254, Muricomes_sp000509105.CDS.4562, Muricomes_sp000509105.CDS.1603, Muricomes_sp000509105.CDS.2121, Muricomes_sp000509105.CDS.3189, Muricomes_sp000509105.CDS.3187, Muricomes_sp000509105.CDS.4832, Muricomes_sp000509105.CDS.4560, Muricomes_sp000509105.CDS.3245, Muricomes_sp000509105.CDS.3188